Pathway: Pathogenic Escherichia coli infection - Leclercia sp. J807
KEGG pathway lea05130
Organism: Leclercia sp. J807 (Prokaryotes > Bacteria > Enterobacteria > Leclercia)
Genes are placed on KEGG's reference pathway by orthology. The organism may not use every step.
Class: Human Diseases > Infectious disease: bacterial

Genes
- gapA (GNG26_08955): glyceraldehyde-3-phosphate dehydrogenase [K00134; EC 1.2.1.12]
- gap (GNG26_12125): type I glyceraldehyde-3-phosphate dehydrogenase [K00134; EC 1.2.1.12]
